Tetrahydrobiopterin metabolism in Escherichia coli O104 H4 str Ec11 4986
Subsystem of AGORA2 Escherichia coli O104 H4 str Ec11 4986, a genome-scale metabolic model of Escherichia coli O104 H4 str Ec11 4986, version 2.01. It holds 3 reactions and 2 genes.

1. 6, 7-Dihydropteridine Reductase, EC 1.5.1.34
   6,7-dihydrobiopterin + H+ + NADH -> NAD+ + 5,6,7,8-tetrahydrobiopterin  (cytosol)
   Genes: AK819_RS25625

2. GTP Cyclohydrolase I, EC 3.5.4.16
   GTP + H2O -> 7,8-dihydroneopterin 3-triphosphate(4-) + Formate + H+  (cytosol)
   Genes: 1240762.3.1939_1.peg

3. NADPH:6, 7-Dihydropteridine Oxidoreductase Ec:1.5.1.34
   6,7-dihydrobiopterin + H+ + NADPH -> NADP+ + 5,6,7,8-tetrahydrobiopterin  (cytosol)
   Genes: AK819_RS25625